# Metabolic pathways - Escherichia coli O152:H28 SE11 (commensal) (part 1 of 10)
KEGG pathway ecy01100
Organism: Escherichia coli O152:H28 SE11 (commensal) (Prokaryotes > Bacteria > Enterobacteria > Escherichia)
Projected from a reference pathway through KEGG orthologs, so not all of it need apply to this organism.
Class: Pathway map

Fatty acid biosynthesis, elongation (module M00083, complete in this genome)
1) Acetyl-[acyl-carrier protein] + Malonyl-[acyl-carrier protein] <=> Acetoacetyl-[acp]. Acetyl-[acyl-carrier protein] + Malonyl-[acyl-carrier protein] <=> Acetoacetyl-[acp] + CO2 + Acyl-carrier protein (R04355, EC 2.3.1.179, 2.3.1.41). Catalysed by 3-oxoacyl-[acyl-carrier-protein] synthase I: ECSE_2632; 3-oxoacyl-[acyl-carrier-protein] synthase II: ECSE_1159.
2) Acetoacetyl-[acp] <=> (3R)-3-Hydroxybutanoyl-[acyl-carrier protein]. (3R)-3-Hydroxybutanoyl-[acyl-carrier protein] + NADP+ <=> Acetoacetyl-[acp] + NADPH + H+ (R04533, EC 1.1.1.100). Catalysed by 3-oxoacyl-[acyl-carrier protein] reductase: ECSE_0273, ECSE_1157.
3) (3R)-3-Hydroxybutanoyl-[acyl-carrier protein] <=> But-2-enoyl-[acyl-carrier protein]. (3R)-3-Hydroxybutanoyl-[acyl-carrier protein] <=> But-2-enoyl-[acyl-carrier protein] + H2O (R04428, EC 4.2.1.59). Catalysed by 3-hydroxyacyl-[acyl-carrier protein] dehydratase / trans-2-decenoyl-[acyl-carrier protein] isomerase: ECSE_1015; 3-hydroxyacyl-[acyl-carrier-protein] dehydratase: ECSE_0179.
4) But-2-enoyl-[acyl-carrier protein] <=> Butyryl-[acp]. Butyryl-[acp] + NAD+ <=> But-2-enoyl-[acyl-carrier protein] + NADH + H+ (R04429, EC 1.3.1.9). Catalysed by enoyl-[acyl-carrier protein] reductase I: ECSE_1340. Alternatively: Butyryl-[acp] + NADP+ <=> But-2-enoyl-[acyl-carrier protein] + NADPH + H+ (R04430, EC 1.3.1.10). Catalysed by enoyl-[acyl-carrier protein] reductase I: ECSE_1340.
5) Butyryl-[acp] + Malonyl-[acyl-carrier protein] <=> 3-Oxohexanoyl-[acp]. Butyryl-[acp] + Malonyl-[acyl-carrier protein] <=> 3-Oxohexanoyl-[acp] + CO2 + Acyl-carrier protein (R04952, EC 2.3.1.179, 2.3.1.41). Catalysed by 3-oxoacyl-[acyl-carrier-protein] synthase I: ECSE_2632; 3-oxoacyl-[acyl-carrier-protein] synthase II: ECSE_1159.
6) 3-Oxohexanoyl-[acp] <=> (3R)-3-Hydroxyhexanoyl-[acyl-carrier protein]. (3R)-3-Hydroxyhexanoyl-[acyl-carrier protein] + NADP+ <=> 3-Oxohexanoyl-[acp] + NADPH + H+ (R04953, EC 1.1.1.100). Catalysed by 3-oxoacyl-[acyl-carrier protein] reductase: ECSE_0273, ECSE_1157.
7) (3R)-3-Hydroxyhexanoyl-[acyl-carrier protein] <=> trans-Hex-2-enoyl-[acp]. (3R)-3-Hydroxyhexanoyl-[acyl-carrier protein] <=> trans-Hex-2-enoyl-[acp] + H2O (R04954, EC 4.2.1.59). Catalysed by 3-hydroxyacyl-[acyl-carrier protein] dehydratase / trans-2-decenoyl-[acyl-carrier protein] isomerase: ECSE_1015; 3-hydroxyacyl-[acyl-carrier-protein] dehydratase: ECSE_0179.
8) trans-Hex-2-enoyl-[acp] <=> Hexanoyl-[acp]. Hexanoyl-[acp] + NAD+ <=> trans-Hex-2-enoyl-[acp] + NADH + H+ (R04955, EC 1.3.1.9). Catalysed by enoyl-[acyl-carrier protein] reductase I: ECSE_1340. Alternatively: Hexanoyl-[acp] + NADP+ <=> trans-Hex-2-enoyl-[acp] + NADPH + H+ (R04956, EC 1.3.1.10). Catalysed by enoyl-[acyl-carrier protein] reductase I: ECSE_1340.
9) Hexanoyl-[acp] + Malonyl-[acyl-carrier protein] <=> 3-Oxooctanoyl-[acp]. Hexanoyl-[acp] + Malonyl-[acyl-carrier protein] <=> 3-Oxooctanoyl-[acp] + CO2 + Acyl-carrier protein (R04957, EC 2.3.1.179, 2.3.1.41). Catalysed by 3-oxoacyl-[acyl-carrier-protein] synthase I: ECSE_2632; 3-oxoacyl-[acyl-carrier-protein] synthase II: ECSE_1159.
10) 3-Oxooctanoyl-[acp] <=> (3R)-3-Hydroxyoctanoyl-[acyl-carrier protein]. (3R)-3-Hydroxyoctanoyl-[acyl-carrier protein] + NADP+ <=> 3-Oxooctanoyl-[acp] + NADPH + H+ (R04536, EC 1.1.1.100). Catalysed by 3-oxoacyl-[acyl-carrier protein] reductase: ECSE_0273, ECSE_1157.
11) (3R)-3-Hydroxyoctanoyl-[acyl-carrier protein] <=> trans-Oct-2-enoyl-[acp]. (3R)-3-Hydroxyoctanoyl-[acyl-carrier protein] <=> trans-Oct-2-enoyl-[acp] + H2O (R04537, EC 4.2.1.59). Catalysed by 3-hydroxyacyl-[acyl-carrier protein] dehydratase / trans-2-decenoyl-[acyl-carrier protein] isomerase: ECSE_1015; 3-hydroxyacyl-[acyl-carrier-protein] dehydratase: ECSE_0179.
12) trans-Oct-2-enoyl-[acp] <=> Octanoyl-[acp]. Octanoyl-[acp] + NAD+ <=> trans-Oct-2-enoyl-[acp] + NADH + H+ (R04958, EC 1.3.1.9). Catalysed by enoyl-[acyl-carrier protein] reductase I: ECSE_1340. Alternatively: Octanoyl-[acp] + NADP+ <=> trans-Oct-2-enoyl-[acp] + NADPH + H+ (R04959, EC 1.3.1.10). Catalysed by enoyl-[acyl-carrier protein] reductase I: ECSE_1340.
13) Octanoyl-[acp] + Malonyl-[acyl-carrier protein] <=> 3-Oxodecanoyl-[acp]. Octanoyl-[acp] + Malonyl-[acyl-carrier protein] <=> 3-Oxodecanoyl-[acp] + CO2 + Acyl-carrier protein (R04960, EC 2.3.1.179, 2.3.1.41). Catalysed by 3-oxoacyl-[acyl-carrier-protein] synthase I: ECSE_2632; 3-oxoacyl-[acyl-carrier-protein] synthase II: ECSE_1159.
14) 3-Oxodecanoyl-[acp] <=> (3R)-3-Hydroxydecanoyl-[acyl-carrier protein]. (3R)-3-Hydroxydecanoyl-[acyl-carrier protein] + NADP+ <=> 3-Oxodecanoyl-[acp] + NADPH (R04534, EC 1.1.1.100). Catalysed by 3-oxoacyl-[acyl-carrier protein] reductase: ECSE_0273, ECSE_1157.
15) (3R)-3-Hydroxydecanoyl-[acyl-carrier protein] <=> trans-Dec-2-enoyl-[acp]. (3R)-3-Hydroxydecanoyl-[acyl-carrier protein] <=> trans-Dec-2-enoyl-[acp] + H2O (R04535, EC 4.2.1.59). Catalysed by 3-hydroxyacyl-[acyl-carrier protein] dehydratase / trans-2-decenoyl-[acyl-carrier protein] isomerase: ECSE_1015; 3-hydroxyacyl-[acyl-carrier-protein] dehydratase: ECSE_0179.
16) trans-Dec-2-enoyl-[acp] <=> Decanoyl-[acp]. Decanoyl-[acp] + NAD+ <=> trans-Dec-2-enoyl-[acp] + NADH + H+ (R04961, EC 1.3.1.9). Catalysed by enoyl-[acyl-carrier protein] reductase I: ECSE_1340. Alternatively: Decanoyl-[acp] + NADP+ <=> trans-Dec-2-enoyl-[acp] + NADPH + H+ (R04962, EC 1.3.1.10). Catalysed by enoyl-[acyl-carrier protein] reductase I: ECSE_1340.
17) Decanoyl-[acp] + Malonyl-[acyl-carrier protein] <=> 3-Oxododecanoyl-[acp]. Decanoyl-[acp] + Malonyl-[acyl-carrier protein] <=> 3-Oxododecanoyl-[acp] + CO2 + Acyl-carrier protein (R04963, EC 2.3.1.179, 2.3.1.41). Catalysed by 3-oxoacyl-[acyl-carrier-protein] synthase I: ECSE_2632; 3-oxoacyl-[acyl-carrier-protein] synthase II: ECSE_1159.
18) 3-Oxododecanoyl-[acp] <=> (3R)-3-Hydroxydodecanoyl-[acyl-carrier protein]. (3R)-3-Hydroxydodecanoyl-[acyl-carrier protein] + NADP+ <=> 3-Oxododecanoyl-[acp] + NADPH + H+ (R04964, EC 1.1.1.100). Catalysed by 3-oxoacyl-[acyl-carrier protein] reductase: ECSE_0273, ECSE_1157.
19) (3R)-3-Hydroxydodecanoyl-[acyl-carrier protein] <=> trans-Dodec-2-enoyl-[acp]. (3R)-3-Hydroxydodecanoyl-[acyl-carrier protein] <=> trans-Dodec-2-enoyl-[acp] + H2O (R04965, EC 4.2.1.59). Catalysed by 3-hydroxyacyl-[acyl-carrier protein] dehydratase / trans-2-decenoyl-[acyl-carrier protein] isomerase: ECSE_1015; 3-hydroxyacyl-[acyl-carrier-protein] dehydratase: ECSE_0179.
20) trans-Dodec-2-enoyl-[acp] <=> Dodecanoyl-[acyl-carrier protein]. Dodecanoyl-[acyl-carrier protein] + NAD+ <=> trans-Dodec-2-enoyl-[acp] + NADH + H+ (R04724, EC 1.3.1.9). Catalysed by enoyl-[acyl-carrier protein] reductase I: ECSE_1340. Alternatively: Dodecanoyl-[acyl-carrier protein] + NADP+ <=> trans-Dodec-2-enoyl-[acp] + NADPH + H+ (R04725, EC 1.3.1.10). Catalysed by enoyl-[acyl-carrier protein] reductase I: ECSE_1340.
21) Dodecanoyl-[acyl-carrier protein] + Malonyl-[acyl-carrier protein] <=> 3-Oxotetradecanoyl-[acp]. Dodecanoyl-[acyl-carrier protein] + Malonyl-[acyl-carrier protein] <=> 3-Oxotetradecanoyl-[acp] + CO2 + Acyl-carrier protein (R04726, EC 2.3.1.179, 2.3.1.41). Catalysed by 3-oxoacyl-[acyl-carrier-protein] synthase I: ECSE_2632; 3-oxoacyl-[acyl-carrier-protein] synthase II: ECSE_1159.
22) 3-Oxotetradecanoyl-[acp] <=> (3R)-3-Hydroxytetradecanoyl-[acyl-carrier protein]. (3R)-3-Hydroxytetradecanoyl-[acyl-carrier protein] + NADP+ <=> 3-Oxotetradecanoyl-[acp] + NADPH + H+ (R04566, EC 1.1.1.100). Catalysed by 3-oxoacyl-[acyl-carrier protein] reductase: ECSE_0273, ECSE_1157.
23) (3R)-3-Hydroxytetradecanoyl-[acyl-carrier protein] <=> trans-Tetradec-2-enoyl-[acp]. (3R)-3-Hydroxytetradecanoyl-[acyl-carrier protein] <=> trans-Tetradec-2-enoyl-[acp] + H2O (R04568, EC 4.2.1.59). Catalysed by 3-hydroxyacyl-[acyl-carrier protein] dehydratase / trans-2-decenoyl-[acyl-carrier protein] isomerase: ECSE_1015; 3-hydroxyacyl-[acyl-carrier-protein] dehydratase: ECSE_0179.
24) trans-Tetradec-2-enoyl-[acp] <=> Tetradecanoyl-[acp]. Tetradecanoyl-[acp] + NAD+ <=> trans-Tetradec-2-enoyl-[acp] + NADH + H+ (R04966, EC 1.3.1.9). Catalysed by enoyl-[acyl-carrier protein] reductase I: ECSE_1340. Alternatively: Tetradecanoyl-[acp] + NADP+ <=> trans-Tetradec-2-enoyl-[acp] + NADPH + H+ (R04967, EC 1.3.1.10). Catalysed by enoyl-[acyl-carrier protein] reductase I: ECSE_1340.
25) Tetradecanoyl-[acp] + Malonyl-[acyl-carrier protein] <=> 3-Oxohexadecanoyl-[acp]. Tetradecanoyl-[acp] + Malonyl-[acyl-carrier protein] <=> 3-Oxohexadecanoyl-[acp] + CO2 + Acyl-carrier protein (R04968, EC 2.3.1.179, 2.3.1.41). Catalysed by 3-oxoacyl-[acyl-carrier-protein] synthase I: ECSE_2632; 3-oxoacyl-[acyl-carrier-protein] synthase II: ECSE_1159.
26) 3-Oxohexadecanoyl-[acp] <=> (3R)-3-Hydroxypalmitoyl-[acyl-carrier protein]. (3R)-3-Hydroxypalmitoyl-[acyl-carrier protein] + NADP+ <=> 3-Oxohexadecanoyl-[acp] + NADPH + H+ (R04543, EC 1.1.1.100). Catalysed by 3-oxoacyl-[acyl-carrier protein] reductase: ECSE_0273, ECSE_1157.
27) (3R)-3-Hydroxypalmitoyl-[acyl-carrier protein] <=> trans-Hexadec-2-enoyl-[acp]. (3R)-3-Hydroxypalmitoyl-[acyl-carrier protein] <=> trans-Hexadec-2-enoyl-[acp] + H2O (R04544, EC 4.2.1.59). Catalysed by 3-hydroxyacyl-[acyl-carrier protein] dehydratase / trans-2-decenoyl-[acyl-carrier protein] isomerase: ECSE_1015; 3-hydroxyacyl-[acyl-carrier-protein] dehydratase: ECSE_0179.
28) trans-Hexadec-2-enoyl-[acp] <=> Hexadecanoyl-[acp]. Hexadecanoyl-[acp] + NAD+ <=> trans-Hexadec-2-enoyl-[acp] + NADH + H+ (R04969, EC 1.3.1.9). Catalysed by enoyl-[acyl-carrier protein] reductase I: ECSE_1340. Alternatively: Hexadecanoyl-[acp] + NADP+ <=> trans-Hexadec-2-enoyl-[acp] + NADPH + H+ (R04970, EC 1.3.1.10). Catalysed by enoyl-[acyl-carrier protein] reductase I: ECSE_1340.

beta-Oxidation (module M00087, complete in this genome)
1) Palmitoyl-CoA <=> trans-Hexadec-2-enoyl-CoA. Palmitoyl-CoA + FAD <=> trans-Hexadec-2-enoyl-CoA + FADH2 (R01279, EC 1.3.99.-). Catalysed by acyl-CoA dehydrogenase: ECSE_0242.
2) trans-Hexadec-2-enoyl-CoA <=> (S)-3-Hydroxyhexadecanoyl-CoA. (S)-3-Hydroxyhexadecanoyl-CoA <=> trans-Hexadec-2-enoyl-CoA + H2O (R04738, EC 4.2.1.17). Catalysed by enoyl-CoA hydratase: ECSE_1478; 3-hydroxyacyl-CoA dehydrogenase / enoyl-CoA hydratase / 3-hydroxybutyryl-CoA epimerase: ECSE_2650; 3-hydroxyacyl-CoA dehydrogenase / enoyl-CoA hydratase / 3-hydroxybutyryl-CoA epimerase / enoyl-CoA isomerase: ECSE_4132.
3) (S)-3-Hydroxyhexadecanoyl-CoA <=> 3-Oxopalmitoyl-CoA. (S)-3-Hydroxyhexadecanoyl-CoA + NAD+ <=> 3-Oxopalmitoyl-CoA + NADH + H+ (R04737, EC 1.1.1.35). Catalysed by 3-hydroxyacyl-CoA dehydrogenase / enoyl-CoA hydratase / 3-hydroxybutyryl-CoA epimerase: ECSE_2650; 3-hydroxyacyl-CoA dehydrogenase / enoyl-CoA hydratase / 3-hydroxybutyryl-CoA epimerase / enoyl-CoA isomerase: ECSE_4132.
4) 3-Oxopalmitoyl-CoA <=> Tetradecanoyl-CoA + Acetyl-CoA. Tetradecanoyl-CoA + Acetyl-CoA <=> CoA + 3-Oxopalmitoyl-CoA (R03991, EC 2.3.1.16). Catalysed by acetyl-CoA acyltransferase: ECSE_2651, ECSE_4131.
5) Tetradecanoyl-CoA <=> trans-Tetradec-2-enoyl-CoA. Tetradecanoyl-CoA + FAD <=> trans-Tetradec-2-enoyl-CoA + FADH2 (R03990, EC 1.3.99.-). Catalysed by acyl-CoA dehydrogenase: ECSE_0242.
6) trans-Tetradec-2-enoyl-CoA <=> (S)-3-Hydroxytetradecanoyl-CoA. (S)-3-Hydroxytetradecanoyl-CoA <=> trans-Tetradec-2-enoyl-CoA + H2O (R04740, EC 4.2.1.17). Catalysed by enoyl-CoA hydratase: ECSE_1478; 3-hydroxyacyl-CoA dehydrogenase / enoyl-CoA hydratase / 3-hydroxybutyryl-CoA epimerase: ECSE_2650; 3-hydroxyacyl-CoA dehydrogenase / enoyl-CoA hydratase / 3-hydroxybutyryl-CoA epimerase / enoyl-CoA isomerase: ECSE_4132.
7) (S)-3-Hydroxytetradecanoyl-CoA <=> 3-Oxotetradecanoyl-CoA. (S)-3-Hydroxytetradecanoyl-CoA + NAD+ <=> 3-Oxotetradecanoyl-CoA + NADH (R04739, EC 1.1.1.35). Catalysed by 3-hydroxyacyl-CoA dehydrogenase / enoyl-CoA hydratase / 3-hydroxybutyryl-CoA epimerase: ECSE_2650; 3-hydroxyacyl-CoA dehydrogenase / enoyl-CoA hydratase / 3-hydroxybutyryl-CoA epimerase / enoyl-CoA isomerase: ECSE_4132.
8) 3-Oxotetradecanoyl-CoA <=> Lauroyl-CoA + Acetyl-CoA. Lauroyl-CoA + Acetyl-CoA <=> CoA + 3-Oxotetradecanoyl-CoA (R03858, EC 2.3.1.16). Catalysed by acetyl-CoA acyltransferase: ECSE_2651, ECSE_4131.
9) Lauroyl-CoA <=> 2-trans-Dodecenoyl-CoA. Lauroyl-CoA + FAD <=> 2-trans-Dodecenoyl-CoA + FADH2 (R03857, EC 1.3.99.-). Catalysed by acyl-CoA dehydrogenase: ECSE_0242.
10) 2-trans-Dodecenoyl-CoA <=> (S)-3-Hydroxydodecanoyl-CoA. (S)-3-Hydroxydodecanoyl-CoA <=> 2-trans-Dodecenoyl-CoA + H2O (R04170, EC 4.2.1.17). Catalysed by enoyl-CoA hydratase: ECSE_1478; 3-hydroxyacyl-CoA dehydrogenase / enoyl-CoA hydratase / 3-hydroxybutyryl-CoA epimerase: ECSE_2650; 3-hydroxyacyl-CoA dehydrogenase / enoyl-CoA hydratase / 3-hydroxybutyryl-CoA epimerase / enoyl-CoA isomerase: ECSE_4132.
11) (S)-3-Hydroxydodecanoyl-CoA <=> 3-Oxododecanoyl-CoA. (S)-3-Hydroxydodecanoyl-CoA + NAD+ <=> 3-Oxododecanoyl-CoA + NADH + H+ (R04741, EC 1.1.1.35). Catalysed by 3-hydroxyacyl-CoA dehydrogenase / enoyl-CoA hydratase / 3-hydroxybutyryl-CoA epimerase: ECSE_2650; 3-hydroxyacyl-CoA dehydrogenase / enoyl-CoA hydratase / 3-hydroxybutyryl-CoA epimerase / enoyl-CoA isomerase: ECSE_4132.
12) 3-Oxododecanoyl-CoA <=> Decanoyl-CoA + Acetyl-CoA. Decanoyl-CoA + Acetyl-CoA <=> CoA + 3-Oxododecanoyl-CoA (R04742, EC 2.3.1.16). Catalysed by acetyl-CoA acyltransferase: ECSE_2651, ECSE_4131.
13) Decanoyl-CoA <=> trans-Dec-2-enoyl-CoA. Decanoyl-CoA + FAD <=> trans-Dec-2-enoyl-CoA + FADH2 (R04754, EC 1.3.99.-). Catalysed by acyl-CoA dehydrogenase: ECSE_0242.
14) trans-Dec-2-enoyl-CoA <=> (S)-Hydroxydecanoyl-CoA. (S)-Hydroxydecanoyl-CoA <=> trans-Dec-2-enoyl-CoA + H2O (R04744, EC 4.2.1.17). Catalysed by enoyl-CoA hydratase: ECSE_1478; 3-hydroxyacyl-CoA dehydrogenase / enoyl-CoA hydratase / 3-hydroxybutyryl-CoA epimerase: ECSE_2650; 3-hydroxyacyl-CoA dehydrogenase / enoyl-CoA hydratase / 3-hydroxybutyryl-CoA epimerase / enoyl-CoA isomerase: ECSE_4132.
15) (S)-Hydroxydecanoyl-CoA <=> 3-Oxodecanoyl-CoA. Reaction R04743. No gene is listed for this step.
16) 3-Oxodecanoyl-CoA <=> Octanoyl-CoA + Acetyl-CoA. Octanoyl-CoA + Acetyl-CoA <=> CoA + 3-Oxodecanoyl-CoA (R03778, EC 2.3.1.16). Catalysed by acetyl-CoA acyltransferase: ECSE_2651, ECSE_4131.
17) Octanoyl-CoA <=> trans-Oct-2-enoyl-CoA. Octanoyl-CoA + FAD <=> trans-Oct-2-enoyl-CoA + FADH2 (R03777, EC 1.3.99.-). Catalysed by acyl-CoA dehydrogenase: ECSE_0242.
18) trans-Oct-2-enoyl-CoA <=> (S)-3-Hydroxyoctanoyl-CoA. (S)-3-Hydroxyoctanoyl-CoA <=> trans-Oct-2-enoyl-CoA + H2O (R04746, EC 4.2.1.17). Catalysed by enoyl-CoA hydratase: ECSE_1478; 3-hydroxyacyl-CoA dehydrogenase / enoyl-CoA hydratase / 3-hydroxybutyryl-CoA epimerase: ECSE_2650; 3-hydroxyacyl-CoA dehydrogenase / enoyl-CoA hydratase / 3-hydroxybutyryl-CoA epimerase / enoyl-CoA isomerase: ECSE_4132.
19) (S)-3-Hydroxyoctanoyl-CoA <=> 3-Oxooctanoyl-CoA. (S)-3-Hydroxyoctanoyl-CoA + NAD+ <=> 3-Oxooctanoyl-CoA + NADH + H+ (R04745, EC 1.1.1.35). Catalysed by 3-hydroxyacyl-CoA dehydrogenase / enoyl-CoA hydratase / 3-hydroxybutyryl-CoA epimerase: ECSE_2650; 3-hydroxyacyl-CoA dehydrogenase / enoyl-CoA hydratase / 3-hydroxybutyryl-CoA epimerase / enoyl-CoA isomerase: ECSE_4132.
20) 3-Oxooctanoyl-CoA <=> Hexanoyl-CoA + Acetyl-CoA. Hexanoyl-CoA + Acetyl-CoA <=> CoA + 3-Oxooctanoyl-CoA (R04747, EC 2.3.1.16). Catalysed by acetyl-CoA acyltransferase: ECSE_2651, ECSE_4131.
21) Hexanoyl-CoA <=> trans-Hex-2-enoyl-CoA. Hexanoyl-CoA + FAD <=> trans-Hex-2-enoyl-CoA + FADH2 (R04751, EC 1.3.99.-). Catalysed by acyl-CoA dehydrogenase: ECSE_0242.
22) trans-Hex-2-enoyl-CoA <=> (S)-Hydroxyhexanoyl-CoA. (S)-Hydroxyhexanoyl-CoA <=> trans-Hex-2-enoyl-CoA + H2O (R04749, EC 4.2.1.17). Catalysed by enoyl-CoA hydratase: ECSE_1478; 3-hydroxyacyl-CoA dehydrogenase / enoyl-CoA hydratase / 3-hydroxybutyryl-CoA epimerase: ECSE_2650; 3-hydroxyacyl-CoA dehydrogenase / enoyl-CoA hydratase / 3-hydroxybutyryl-CoA epimerase / enoyl-CoA isomerase: ECSE_4132.
23) (S)-Hydroxyhexanoyl-CoA <=> 3-Oxohexanoyl-CoA. (S)-Hydroxyhexanoyl-CoA + NAD+ <=> 3-Oxohexanoyl-CoA + NADH + H+ (R04748, EC 1.1.1.35). Catalysed by 3-hydroxyacyl-CoA dehydrogenase / enoyl-CoA hydratase / 3-hydroxybutyryl-CoA epimerase: ECSE_2650; 3-hydroxyacyl-CoA dehydrogenase / enoyl-CoA hydratase / 3-hydroxybutyryl-CoA epimerase / enoyl-CoA isomerase: ECSE_4132.
24) 3-Oxohexanoyl-CoA <=> Butanoyl-CoA + Acetyl-CoA. Acetyl-CoA + Butanoyl-CoA <=> CoA + 3-Oxohexanoyl-CoA (R01177, EC 2.3.1.16, 2.3.1.9). Catalysed by acetyl-CoA C-acetyltransferase: ECSE_3101; acetyl-CoA acyltransferase: ECSE_2651, ECSE_4131.
25) Butanoyl-CoA <=> Crotonoyl-CoA. Butanoyl-CoA + FAD <=> FADH2 + Crotonoyl-CoA (R01175, EC 1.3.99.-). Catalysed by acyl-CoA dehydrogenase: ECSE_0242.
26) Crotonoyl-CoA <=> (S)-3-Hydroxybutanoyl-CoA. (S)-3-Hydroxybutanoyl-CoA <=> Crotonoyl-CoA + H2O (R03026, EC 4.2.1.150, 4.2.1.17). Catalysed by enoyl-CoA hydratase: ECSE_1478; short-chain-enoyl-CoA hydratase: ECSE_4508; 3-hydroxyacyl-CoA dehydrogenase / enoyl-CoA hydratase / 3-hydroxybutyryl-CoA epimerase: ECSE_2650; 3-hydroxyacyl-CoA dehydrogenase / enoyl-CoA hydratase / 3-hydroxybutyryl-CoA epimerase / enoyl-CoA isomerase: ECSE_4132.
27) (S)-3-Hydroxybutanoyl-CoA <=> Acetoacetyl-CoA. (S)-3-Hydroxybutanoyl-CoA + NAD+ <=> Acetoacetyl-CoA + NADH + H+ (R01975, EC 1.1.1.35). Catalysed by 3-hydroxyacyl-CoA dehydrogenase / enoyl-CoA hydratase / 3-hydroxybutyryl-CoA epimerase: ECSE_2650; 3-hydroxyacyl-CoA dehydrogenase / enoyl-CoA hydratase / 3-hydroxybutyryl-CoA epimerase / enoyl-CoA isomerase: ECSE_4132.
28) Acetoacetyl-CoA <=> Acetyl-CoA. 2 Acetyl-CoA <=> CoA + Acetoacetyl-CoA (R00238, EC 2.3.1.16, 2.3.1.9). Catalysed by acetyl-CoA C-acetyltransferase: ECSE_3101; acetyl-CoA acyltransferase: ECSE_2651, ECSE_4131.

Tetrahydrofolate biosynthesis, GTP => THF (module M00126, complete in this genome)
1) GTP <=> Formamidopyrimidine nucleoside triphosphate. GTP + H2O <=> Formamidopyrimidine nucleoside triphosphate (R00428, EC 3.5.4.16). Catalysed by GTP cyclohydrolase IA: ECSE_2420.
2) Formamidopyrimidine nucleoside triphosphate <=> 2,5-Diaminopyrimidine nucleoside triphosphate. Formamidopyrimidine nucleoside triphosphate + H2O <=> 2,5-Diaminopyrimidine nucleoside triphosphate + Formate (R05046, EC 3.5.4.16). Catalysed by GTP cyclohydrolase IA: ECSE_2420.
3) 2,5-Diaminopyrimidine nucleoside triphosphate <=> 2,5-Diamino-6-(5'-triphosphoryl-3',4'-trihydroxy-2'-oxopentyl)-amino-4-oxopyrimidine (R05048, EC 3.5.4.16). Catalysed by GTP cyclohydrolase IA: ECSE_2420.
4) 2,5-Diamino-6-(5'-triphosphoryl-3',4'-trihydroxy-2'-oxopentyl)-amino-4-oxopyrimidine <=> 7,8-Dihydroneopterin 3'-triphosphate. 7,8-Dihydroneopterin 3'-triphosphate + H2O <=> 2,5-Diamino-6-(5'-triphosphoryl-3',4'-trihydroxy-2'-oxopentyl)-amino-4-oxopyrimidine (R04639, EC 3.5.4.16). Catalysed by GTP cyclohydrolase IA: ECSE_2420.
5) 7,8-Dihydroneopterin 3'-triphosphate <=> Dihydroneopterin phosphate. 7,8-Dihydroneopterin 3'-triphosphate + H2O <=> Dihydroneopterin phosphate + Diphosphate (R04638, EC 3.6.1.67). Catalysed by dihydroneopterin triphosphate diphosphatase: ECSE_2041.
6) Dihydroneopterin phosphate <=> 7,8-Dihydroneopterin. Reaction R04621. No gene is listed for this step.
  Alternative to steps 5-6: 7,8-Dihydroneopterin 3'-triphosphate <=> 7,8-Dihydroneopterin. 7,8-Dihydroneopterin 3'-triphosphate + 3 H2O <=> 7,8-Dihydroneopterin + 3 Orthophosphate (R04620, EC 3.1.3.1). Catalysed by alkaline phosphatase: ECSE_0404.
7) 7,8-Dihydroneopterin <=> 6-(Hydroxymethyl)-7,8-dihydropterin. 7,8-Dihydroneopterin <=> Glycolaldehyde + 6-(Hydroxymethyl)-7,8-dihydropterin (R03504, EC 4.1.2.25). Catalysed by 7,8-dihydroneopterin aldolase/epimerase/oxygenase: ECSE_3338.
8) 6-(Hydroxymethyl)-7,8-dihydropterin <=> 6-Hydroxymethyl-7,8-dihydropterin diphosphate. ATP + 6-(Hydroxymethyl)-7,8-dihydropterin <=> AMP + 6-Hydroxymethyl-7,8-dihydropterin diphosphate (R03503, EC 2.7.6.3). Catalysed by 2-amino-4-hydroxy-6-hydroxymethyldihydropteridine diphosphokinase: ECSE_0142.
9) From the product of step 7: 6-(Hydroxymethyl)-7,8-dihydropterin <=> Dihydropteroate. 6-(Hydroxymethyl)-7,8-dihydropterin + 4-Aminobenzoate <=> Dihydropteroate + H2O (R03066, EC 2.5.1.15). Catalysed by dihydropteroate synthase: ECSE_3461.
10) From the product of step 8: 6-Hydroxymethyl-7,8-dihydropterin diphosphate <=> Dihydropteroate. 6-Hydroxymethyl-7,8-dihydropterin diphosphate + 4-Aminobenzoate <=> Diphosphate + Dihydropteroate (R03067, EC 2.5.1.15). Catalysed by dihydropteroate synthase: ECSE_3461.
11) Dihydropteroate <=> Dihydrofolate. ATP + Dihydropteroate + L-Glutamate <=> ADP + Orthophosphate + Dihydrofolate (R02237, EC 6.3.2.12, 6.3.2.17). Catalysed by dihydrofolate synthase / folylpolyglutamate synthase: ECSE_2624.
12) Dihydrofolate <=> Tetrahydrofolate. Tetrahydrofolate + NAD+ <=> Dihydrofolate + NADH + H+ (R00936, EC 1.5.1.3). Catalysed by dihydrofolate reductase: ECSE_0049; dihydromonapterin reductase / dihydrofolate reductase: ECSE_1727. Alternatively: Tetrahydrofolate + NADP+ <=> Dihydrofolate + NADPH + H+ (R00939, EC 1.5.1.3). Catalysed by dihydrofolate reductase: ECSE_0049; dihydromonapterin reductase / dihydrofolate reductase: ECSE_1727.

Citrate cycle (TCA cycle, Krebs cycle) (module M00009, complete in this genome)
1) Acetyl-CoA + Oxaloacetate <=> Citrate. Citrate + CoA <=> Acetyl-CoA + H2O + Oxaloacetate (R00351, EC 2.3.3.1, 2.3.3.5). Catalysed by citrate synthase: ECSE_0780; 2-methylcitrate synthase: ECSE_0357.
2) Citrate <=> Isocitrate. Citrate <=> cis-Aconitate + H2O (R01325, EC 4.2.1.3). Catalysed by aconitate hydratase: ECSE_0824, ECSE_1326; aconitate hydratase 2 / 2-methylisocitrate dehydratase: ECSE_0118. Then: Isocitrate <=> cis-Aconitate + H2O (R01900, EC 4.2.1.3). Catalysed by aconitate hydratase: ECSE_0824, ECSE_1326; aconitate hydratase 2 / 2-methylisocitrate dehydratase: ECSE_0118. Alternatively: Citrate <=> Isocitrate (R01324, EC 4.2.1.3). Catalysed by aconitate hydratase: ECSE_0824, ECSE_1326; aconitate hydratase 2 / 2-methylisocitrate dehydratase: ECSE_0118.
3) Isocitrate <=> 2-Oxoglutarate. Isocitrate + NADP+ <=> Oxalosuccinate + NADPH + H+ (R01899, EC 1.1.1.42). Catalysed by isocitrate dehydrogenase: ECSE_1202. Then: Oxalosuccinate <=> 2-Oxoglutarate + CO2 (R00268, EC 1.1.1.42). Catalysed by isocitrate dehydrogenase: ECSE_1202. Alternatively: Isocitrate + NADP+ <=> 2-Oxoglutarate + CO2 + NADPH + H+ (R00267, EC 1.1.1.42). Catalysed by isocitrate dehydrogenase: ECSE_1202.
4) 2-Oxoglutarate + Enzyme N6-(lipoyl)lysine => [Dihydrolipoyllysine-residue succinyltransferase] S-succinyldihydrolipoyllysine. 2-Oxoglutarate + Thiamin diphosphate <=> 3-Carboxy-1-hydroxypropyl-ThPP + CO2 (R00621, EC 1.2.4.2). Catalysed by 2-oxoglutarate dehydrogenase E1 component: ECSE_0785. Then: 3-Carboxy-1-hydroxypropyl-ThPP + Enzyme N6-(lipoyl)lysine <=> [Dihydrolipoyllysine-residue succinyltransferase] S-succinyldihydrolipoyllysine + Thiamin diphosphate (R03316, EC 1.2.4.2). Catalysed by 2-oxoglutarate dehydrogenase E1 component: ECSE_0785. Alternatively: 2-Oxoglutarate + Enzyme N6-(lipoyl)lysine <=> [Dihydrolipoyllysine-residue succinyltransferase] S-succinyldihydrolipoyllysine + CO2 (R01700, EC 1.2.4.2). Catalysed by 2-oxoglutarate dehydrogenase E1 component: ECSE_0785.
5) [Dihydrolipoyllysine-residue succinyltransferase] S-succinyldihydrolipoyllysine => Succinyl-CoA + Enzyme N6-(dihydrolipoyl)lysine. Succinyl-CoA + Enzyme N6-(dihydrolipoyl)lysine <=> CoA + [Dihydrolipoyllysine-residue succinyltransferase] S-succinyldihydrolipoyllysine (R02570, EC 2.3.1.61). Catalysed by 2-oxoglutarate dehydrogenase E2 component (dihydrolipoamide succinyltransferase): ECSE_0786.
6) Enzyme N6-(dihydrolipoyl)lysine <=> Enzyme N6-(lipoyl)lysine. Enzyme N6-(dihydrolipoyl)lysine + NAD+ <=> Enzyme N6-(lipoyl)lysine + NADH + H+ (R07618, EC 1.8.1.4). Catalysed by dihydrolipoyl dehydrogenase: ECSE_0116.
7) Succinyl-CoA <=> Succinate. ATP + Succinate + CoA <=> ADP + Orthophosphate + Succinyl-CoA (R00405, EC 6.2.1.5). Catalysed by succinyl-CoA synthetase alpha subunit: ECSE_0788; succinyl-CoA synthetase beta subunit: ECSE_0787.
8) Succinate <=> Fumarate. Quinone + Succinate <=> Hydroquinone + Fumarate (R02164, EC 1.3.5.1). Catalysed by succinate dehydrogenase flavoprotein subunit: ECSE_0783; succinate dehydrogenase iron-sulfur subunit: ECSE_0784; succinate dehydrogenase cytochrome b subunit: ECSE_0781; succinate dehydrogenase membrane anchor subunit: ECSE_0782; succinate dehydrogenase flavoprotein subunit: ECSE_4456; succinate dehydrogenase iron-sulfur subunit: ECSE_4455; succinate dehydrogenase subunit C: ECSE_4454; succinate dehydrogenase subunit D: ECSE_4453.
9) Fumarate <=> (S)-Malate. (S)-Malate <=> Fumarate + H2O (R01082, EC 4.2.1.2). Catalysed by fumarate hydratase D: ECSE_1798; fumarate hydratase, class I: ECSE_1733, ECSE_4420; fumarate hydratase, class II: ECSE_1732; fumarate hydratase E: ECSE_3198.
10) (S)-Malate <=> Oxaloacetate. (S)-Malate + NAD+ <=> Oxaloacetate + NADH + H+ (R00342, EC 1.1.1.37). Catalysed by malate dehydrogenase: ECSE_3515. Alternatively: (S)-Malate + Quinone <=> Oxaloacetate + Hydroquinone (R00361, EC 1.1.5.4). Catalysed by malate dehydrogenase (quinone): ECSE_2478.

De novo purine biosynthesis, PRPP + glutamine => IMP (module M00048, complete in this genome)
1) 5-Phospho-alpha-D-ribose 1-diphosphate + L-Glutamine <=> 5-Phosphoribosylamine. 5-Phosphoribosylamine + Diphosphate + L-Glutamate <=> L-Glutamine + 5-Phospho-alpha-D-ribose 1-diphosphate + H2O (R01072, EC 2.4.2.14). Catalysed by amidophosphoribosyltransferase: ECSE_2621.
2) 5-Phosphoribosylamine <=> 5'-Phosphoribosylglycinamide. ATP + 5-Phosphoribosylamine + Glycine <=> ADP + Orthophosphate + 5'-Phosphoribosylglycinamide (R04144, EC 6.3.4.13). Catalysed by phosphoribosylamine---glycine ligase: ECSE_4294.
3) 5'-Phosphoribosylglycinamide <=> 5'-Phosphoribosyl-N-formylglycinamide. 10-Formyltetrahydrofolate + 5'-Phosphoribosylglycinamide <=> Tetrahydrofolate + 5'-Phosphoribosyl-N-formylglycinamide (R04325, EC 2.1.2.2). Catalysed by phosphoribosylglycinamide formyltransferase 1: ECSE_2786. Alternatively: Formate + ATP + 5'-Phosphoribosylglycinamide <=> ADP + Orthophosphate + 5'-Phosphoribosyl-N-formylglycinamide (R06974, EC 6.3.1.21). Catalysed by phosphoribosylglycinamide formyltransferase 2: ECSE_2024.
4) 5'-Phosphoribosyl-N-formylglycinamide <=> 2-(Formamido)-N1-(5'-phosphoribosyl)acetamidine. ATP + 5'-Phosphoribosyl-N-formylglycinamide + L-Glutamine + H2O <=> ADP + Orthophosphate + 2-(Formamido)-N1-(5'-phosphoribosyl)acetamidine + L-Glutamate (R04463, EC 6.3.5.3). Catalysed by phosphoribosylformylglycinamidine synthase: ECSE_2845.
5) 2-(Formamido)-N1-(5'-phosphoribosyl)acetamidine <=> Aminoimidazole ribotide. ATP + 2-(Formamido)-N1-(5'-phosphoribosyl)acetamidine <=> ADP + Orthophosphate + Aminoimidazole ribotide (R04208, EC 6.3.3.1). Catalysed by phosphoribosylformylglycinamidine cyclo-ligase: ECSE_2785.
6) Aminoimidazole ribotide <=> 5-Carboxyamino-1-(5-phospho-D-ribosyl)imidazole. ATP + Aminoimidazole ribotide + HCO3- <=> ADP + Orthophosphate + 5-Carboxyamino-1-(5-phospho-D-ribosyl)imidazole (R07404, EC 6.3.4.18). Catalysed by 5-(carboxyamino)imidazole ribonucleotide synthase: ECSE_0547.
7) 5-Carboxyamino-1-(5-phospho-D-ribosyl)imidazole <=> 1-(5-Phospho-D-ribosyl)-5-amino-4-imidazolecarboxylate (R07405, EC 5.4.99.18). Catalysed by 5-(carboxyamino)imidazole ribonucleotide mutase: ECSE_0548.
8) 1-(5-Phospho-D-ribosyl)-5-amino-4-imidazolecarboxylate <=> 1-(5'-Phosphoribosyl)-5-amino-4-(N-succinocarboxamide)-imidazole. ATP + 1-(5-Phospho-D-ribosyl)-5-amino-4-imidazolecarboxylate + L-Aspartate <=> ADP + Orthophosphate + 1-(5'-Phosphoribosyl)-5-amino-4-(N-succinocarboxamide)-imidazole (R04591, EC 6.3.2.6). Catalysed by phosphoribosylaminoimidazole-succinocarboxamide synthase: ECSE_2760.
